bin26.fa_assembly.RAST.mdl (vicru93/Community-scale-metabolic-modelling-in-AD): Transport, Nuclear
Organism: an organism or community that the file does not name
3 reactions and 2 genes.
The model file names no subsystems; reactions are grouped by the subsystem or pathway that their identifiers have in BiGG, VMH, KEGG or MetaCyc, so a group may be only a fragment of its pathway.

- H2O [extracellular space] <=> H2O [cytosol]. H2Ot5, encoded by bin26.fa_assembly.RAST.CDS.853 and bin26.fa_assembly.RAST.CDS.853_mRNA.
- NH3 [extracellular space] <=> NH3 [cytosol]. Ammonia transport via diffusion, no gene assigned.
- CoA [extracellular space] => CoA [cytosol]. CoA transporter, no gene assigned.

Genes: bin26.fa_assembly.RAST.CDS.853, bin26.fa_assembly.RAST.CDS.853_mRNA